Amino sugar and nucleotide sugar metabolism in Sanguibacter keddieii (strain ATCC 51767 / DSM 10542 / NCFB 3025 / ST-74)
Subsystem of Path2Models BMID000000141078, a genome-scale metabolic model of Sanguibacter keddieii (strain ATCC 51767 / DSM 10542 / NCFB 3025 / ST-74). It holds 39 reactions and 62 genes.
The model assigns no subsystems; reactions are grouped by the KEGG pathway of their KEGG reaction, so a group may be only a fragment of its pathway. Arrows are two-way because the pipeline did not curate directions.

1. UDP-glucose 4-epimerase, EC 5.1.3.2
   UDP-D-glucose(2-) <=> UDP-alpha-D-galactose  (intracellular)
   Genes: Sked_33990 or MetaCyc_GHD3_3393_MONOMER

2. UDP-glucose:alpha-D-galactose-1-phosphate uridylyltransferase, EC 2.7.7.12
   alpha-D-galactose 1-phosphate(2-) + UDP-D-glucose(2-) <=> alpha-D-glucose 1-phosphate(2-) + UDP-alpha-D-galactose  (intracellular)
   Genes: Sked_32890 or MetaCyc_GHD3_3283_MONOMER

3. alpha-D-Glucose 1-phosphate 1,6-phosphomutase, EC 5.4.2.10, 5.4.2.2, 5.4.2.5, 5.4.2.6, 5.4.2.8
   alpha-D-glucose 6-phosphate(2-) <=> alpha-D-glucose 1-phosphate(2-)  (intracellular)
   Genes: Sked_01520 or MetaCyc_GHD3_151_MONOMER

4. UTP:alpha-D-glucose-1-phosphate uridylyltransferase, EC 2.7.7.9
   H(+) + diphosphate(3-) + UDP-D-glucose(2-) <=> H(+) + UTP (3-) + alpha-D-glucose 1-phosphate(2-)  (intracellular)
   Genes: Sked_19820 or MetaCyc_GHD3_1978_MONOMER

5. ATP:alpha-D-glucose-1-phosphate adenylyltransferase, EC 2.7.7.27
   H(+) + ATP + alpha-D-glucose 1-phosphate(2-) <=> diphosphate(3-) + ADP-D-glucose  (intracellular)
   Genes: Sked_21740 or MetaCyc_GHD3_2170_MONOMER

6. GTP:alpha-D-mannose-1-phosphate guanylyltransferase, EC 2.7.7.13
   H(+) + GTP + alpha-D-mannose 1-phosphate(2-) <=> diphosphate(3-) + GDP-alpha-D-mannose  (intracellular)
   Genes: Sked_25790 or MetaCyc_GHD3_2574_MONOMER

7. GDP:D-mannose-1-phosphate guanylyltransferase, EC 2.7.7.22
   H(+) + GDP-alpha-D-mannose + phosphate <=> H(+) + GDP(2-) + alpha-D-mannose 1-phosphate(2-)  (intracellular)
   Genes: Sked_25790 or MetaCyc_GHD3_2574_MONOMER

8. D-mannose 6-phosphate 1,6-phosphomutase, EC 5.4.2.8
   alpha-D-mannose 1-phosphate(2-) <=> D-mannopyranose 6-phosphate(2-)  (intracellular)
   Genes: Sked_09120 or Sked_25590 or MetaCyc_GHD3_909_MONOMER or MetaCyc_GHD3_2554_MONOMER

9. D-mannose-6-phosphate aldose-ketose-isomerase, EC 5.3.1.8
   beta-D-fructofuranose 6-phosphate(2-) <=> D-mannopyranose 6-phosphate(2-)  (intracellular)
   Genes: Sked_30820 or MetaCyc_GHD3_3076_MONOMER

10. UTP:N-acetyl-alpha-D-glucosamine-1-phosphate uridylyltransferase, EC 2.7.7.23
   H(+) + diphosphate(3-) + UDP-N-acetyl-alpha-D-glucosamine(2-) <=> H(+) + UTP (3-) + N-acetyl-alpha-D-glucosamine 1-phosphate(2-)  (intracellular)
   Genes: Sked_30180 or MetaCyc_GHD3_3013_MONOMER

11. Acetyl-CoA:D-glucosamine-1-phosphate N-acetyltransferase, EC 2.3.1.157
   H(+) + CoA + N-acetyl-alpha-D-glucosamine 1-phosphate(2-) <=> acetyl-CoA(4-) + alpha-D-glucosamine 1-phosphate(1-)  (intracellular)
   Genes: Sked_30180 or MetaCyc_GHD3_3013_MONOMER

12. acetyl-CoA:D-glucosamine-6-phosphate N-acetyltransferase, EC 2.3.1.4
   H(+) + CoA + N-acetyl-D-glucosamine 6-phosphate <=> acetyl-CoA(4-) + 2-ammonio-2-deoxy-D-glucopyranose 6-phosphate(1-)  (intracellular)
   Genes: Sked_00640 or Sked_01930

13. L-glutamine:D-fructose-6-phosphate isomerase (deaminating), EC 2.6.1.16
   L-glutamine zwitterion + beta-D-fructofuranose 6-phosphate(2-) <=> 2-ammonio-2-deoxy-D-glucopyranose 6-phosphate(1-) + L-glutamate  (intracellular)
   Genes: Sked_29300 or Sked_00670 or MetaCyc_GHD3_2925_MONOMER

14. D-glucosamine-6-phosphate aminohydrolase (ketol isomerizing), EC 3.5.99.6
   H2O + 2-ammonio-2-deoxy-D-glucopyranose 6-phosphate(1-) <=> NH4(+) + beta-D-fructofuranose 6-phosphate(2-)  (intracellular)
   Genes: Sked_00670 or Sked_29300 or MetaCyc_GHD3_66_MONOMER

15. alpha-D-Glucose 6-phosphate ketol-isomerase, EC 5.3.1.9
   beta-D-fructofuranose 6-phosphate(2-) <=> alpha-D-glucose 6-phosphate(2-)  (intracellular)
   Genes: Sked_05060 or MetaCyc_GHD3_504_MONOMER

16. Protein-N(pai)-phosphohistidine:sugar N(pai)-phosphotransferase, EC 2.7.1.69
   2 H(+) + alpha-D-glucose 6-phosphate(2-) + Protein histidine <=> D-glucopyranose + Protein N(pi)-phospho-L-histidine  (intracellular)
   Genes: Sked_24610

17. Protein-N(pai)-phosphohistidine:sugar N(pai)-phosphotransferase, EC 2.7.1.69
   2 H(+) + N-acetyl-beta-muramate 6-phosphate + Protein histidine <=> N-acetylmuramate + Protein N(pi)-phospho-L-histidine  (intracellular)
   Genes: Sked_24610

18. Protein-N(pai)-phosphohistidine:sugar N(pai)-phosphotransferase, EC 2.7.1.69
   2 H(+) + N-acetyl-D-glucosamine 6-phosphate + Protein histidine <=> N-acetyl-D-glucosamine + Protein N(pi)-phospho-L-histidine  (intracellular)
   Genes: Sked_24620

19. chitobiose N-acetylglucosaminohydrolase, EC 3.2.1.52
   N,N'-diacetylchitobiose + H2O <=> 2 N-acetyl-D-glucosamine  (intracellular)
   Genes: Sked_00650 or Sked_08320 or MetaCyc_GHD3_64_MONOMER or MetaCyc_GHD3_829_MONOMER

20. ATP:alpha-D-glucose 6-phosphotransferase, EC 2.7.1.1, 2.7.1.2
   H(+) + alpha-D-glucose 6-phosphate(2-) + ADP <=> ATP + alpha-D-glucose  (intracellular)
   Genes: Sked_00680 or Sked_01960 or Sked_15770 or Sked_02970 or Sked_15220 or Sked_29410

21. Polyphosphate:D-glucose 6-phosphotransferase, EC 2.7.1.63
   an oligophosphate + alpha-D-glucose <=> an oligophosphate + alpha-D-glucose 6-phosphate(2-)  (intracellular)
   Genes: Sked_15220 or Sked_29410 or Sked_00680 or Sked_01960 or Sked_02970 or Sked_15770

22. ATP:D-fructose 6-phosphotransferase, EC 2.7.1.1, 2.7.1.4
   H(+) + ADP + beta-D-fructofuranose 6-phosphate(2-) <=> beta-D-fructofuranose + ATP  (intracellular)
   Genes: Sked_26450

23. N-Acetyl-D-glucosamine-6-phosphate amidohydrolase, EC 3.5.1.25
   H2O + N-acetyl-D-glucosamine 6-phosphate <=> acetate + 2-ammonio-2-deoxy-D-glucopyranose 6-phosphate(1-)  (intracellular)
   Genes: Sked_00640 or Sked_01930 or MetaCyc_GHD3_63_MONOMER or MetaCyc_GHD3_192_MONOMER

24. Chitin amidohydrolase, EC 3.5.1.41
   H2O + chitin <=> acetate + chitosan  (intracellular)
   Genes: MetaCyc_GHD3_3430_MONOMER

25. D-Glucosamine 1-phosphate 1,6-phosphomutase, EC 5.4.2.10, 5.4.2.2
   alpha-D-glucosamine 1-phosphate(1-) <=> 2-ammonio-2-deoxy-D-glucopyranose 6-phosphate(1-)  (intracellular)
   Genes: Sked_29340 or MetaCyc_GHD3_2929_MONOMER

26. UTP:alpha-D-galactose-1-phosphate uridylyltransferase, EC 2.7.7.10
   H(+) + diphosphate(3-) + UDP-alpha-D-galactose <=> H(+) + UTP (3-) + alpha-D-galactose 1-phosphate(2-)  (intracellular)
   Genes: Sked_32890 or MetaCyc_GHD3_1978_MONOMER or MetaCyc_GHD3_3283_MONOMER

27. ATP:D-galactose 1-phosphotransferase, EC 2.7.1.6
   H(+) + alpha-D-galactose 1-phosphate(2-) + ADP <=> ATP + D-galactopyranose  (intracellular)
   Genes: Sked_32880

28. CTP:alpha-D-glucose-1-phosphate cytidylyltransferase, EC 2.7.7.33
   H(+) + diphosphate(3-) + CDP-D-glucose(2-) <=> H(+) + CTP(3-) + alpha-D-glucose 1-phosphate(2-)  (intracellular)

29. UDP-N-acetyl-D-glucosamine 2-epimerase, EC 3.2.1.-, 3.2.1.183, 5.1.3.14
   H2O + UDP-N-acetyl-alpha-D-glucosamine(2-) <=> H(+) + UDP + N-acetyl-alpha-D-mannosamine  (intracellular)
   Genes: Sked_08700 or Sked_08790 or MetaCyc_GHD3_867_MONOMER

30. ATP:N-acyl-D-mannosamine 6-phosphotransferase, EC 2.7.1.59, 2.7.1.60
   H(+) + N-acetyl-D-mannosamine-6-phosphate + ADP <=> ATP + N-acetyl-alpha-D-mannosamine  (intracellular)

31. UDP-N-acetyl-D-glucosamine 2-epimerase, EC 5.1.3.14
   UDP-N-acetyl-alpha-D-glucosamine(2-) <=> UDP-N-acetyl-alpha-D-mannosamine  (intracellular)
   Genes: Sked_08700 or Sked_08790 or MetaCyc_GHD3_867_MONOMER or MetaCyc_GHD3_876_MONOMER

32. UDP-N-acetyl-D-mannosamine:NAD+ 1-oxidoreductase, EC 1.1.1.336
   H2O + 2 NAD(+) + UDP-N-acetyl-alpha-D-mannosamine <=> 3 H(+) + 2 NADH(2-) + UDP-N-acetyl-alpha-D-mannosaminouronate  (intracellular)
   Genes: Sked_08800

33. UDP-glucose:NAD+ 6-oxidoreductase, EC 1.1.1.22
   H2O + UDP-D-glucose(2-) + 2 NAD(+) <=> 3 H(+) + 2 NADH(2-) + UDP-alpha-D-glucuronate(3-)  (intracellular)
   Genes: Sked_28520

34. UDP-N-acetylmuramate:NADP+ oxidoreductase, EC 1.1.1.158
   H(+) + NADH(2-) + UDP-N-acetyl-3-O-(1-carboxylatovinyl)-alpha-D-glucosamine <=> UDP-N-acetyl-alpha-D-muramate + NAD(+)  (intracellular)
   Genes: Sked_07720

35. UDP-N-acetylmuramate:NADP+ oxidoreductase, EC 1.1.1.158
   H(+) + UDP-N-acetyl-3-O-(1-carboxylatovinyl)-alpha-D-glucosamine + NADPH <=> NADP(+) + UDP-N-acetyl-alpha-D-muramate  (intracellular)
   Genes: Sked_07720 or MetaCyc_GHD3_770_MONOMER

36. Phosphoenolpyruvate:UDP-N-acetyl-D-glucosamine 1-carboxyvinyl-transferase, EC 2.5.1.7
   UDP-N-acetyl-alpha-D-glucosamine(2-) + phosphoenolpyruvate <=> UDP-N-acetyl-3-O-(1-carboxylatovinyl)-alpha-D-glucosamine + phosphate  (intracellular)
   Genes: Sked_11120 or Sked_13300 or MetaCyc_GHD3_1109_MONOMER or MetaCyc_GHD3_1327_MONOMER

37. N-Acetyl-D-glucosamine 6-phosphate 2-epimerase, EC 5.1.3.9
   N-acetyl-D-glucosamine 6-phosphate <=> N-acetyl-D-mannosamine-6-phosphate  (intracellular)

38. D-xylose xylohydrolase, EC 3.2.1.37
   H2O + 1,4-beta-D-Xylan <=> D-xylose + 1,4-beta-D-Xylan  (intracellular)
   Genes: Sked_20520 or Sked_33180

39. alpha-L-arabinan arabinofuranohydrolase, EC 3.2.1.55
   H2O + Arabinan <=> L-arabinopyranose + Arabinan  (intracellular)
   Genes: Sked_07120 or Sked_20520

Genes: Sked_24610, Sked_05060, MetaCyc_GHD3_504_MONOMER, Sked_01520, MetaCyc_GHD3_151_MONOMER, Sked_00680, Sked_01960, Sked_15770, Sked_02970, Sked_15220, Sked_29410, Sked_19820, MetaCyc_GHD3_1978_MONOMER, Sked_28520, Sked_26450, Sked_30820, MetaCyc_GHD3_3076_MONOMER, Sked_09120, Sked_25590, MetaCyc_GHD3_909_MONOMER, MetaCyc_GHD3_2554_MONOMER, Sked_25790, MetaCyc_GHD3_2574_MONOMER, Sked_33990, MetaCyc_GHD3_3393_MONOMER, Sked_32890, MetaCyc_GHD3_3283_MONOMER, Sked_32880, Sked_29300, Sked_00670, MetaCyc_GHD3_2925_MONOMER, Sked_20520, Sked_33180, Sked_21740, MetaCyc_GHD3_2170_MONOMER, Sked_30180, MetaCyc_GHD3_3013_MONOMER, Sked_08700, Sked_08790, MetaCyc_GHD3_867_MONOMER, MetaCyc_GHD3_66_MONOMER, Sked_00640, Sked_01930, MetaCyc_GHD3_63_MONOMER, MetaCyc_GHD3_192_MONOMER, Sked_29340, MetaCyc_GHD3_2929_MONOMER, MetaCyc_GHD3_876_MONOMER, Sked_08800, Sked_11120, Sked_13300, MetaCyc_GHD3_1109_MONOMER, MetaCyc_GHD3_1327_MONOMER, Sked_07720, MetaCyc_GHD3_770_MONOMER, Sked_00650, Sked_08320, MetaCyc_GHD3_64_MONOMER, MetaCyc_GHD3_829_MONOMER, Sked_24620, Sked_07120, MetaCyc_GHD3_3430_MONOMER